Transport, Outer Membrane Porin in an organism or community that the file does not name (part 1 of 2)
Subsystem of 156 (SBRG/bigg_models), a genome-scale metabolic model of an organism or community that the file does not name. It holds 271 reactions and 6 genes.

1. (R)-Propane-1,2-diol transport via diffusion (extracellular to periplasm) (12PPDRtex)
   (R)-Propane-1,2-diol [extracellular] ⇌ (R)-Propane-1,2-diol [periplasm]
   Genes: LF82_1658 or LF82_1561 or LF82_1563 or LF82_1560

2. (S)-Propane-1,2-diol transport via diffusion (extracellular to periplasm) (12PPDStex)
   (S)-Propane-1,2-diol [extracellular] ⇌ (S)-Propane-1,2-diol [periplasm]
   Genes: LF82_1658 or LF82_1561 or LF82_1563 or LF82_1560

3. 23cAMP transport via diffusion (extracellular to periplasm) (23CAMPtex)
   2',3'-Cyclic AMP [extracellular] ⇌ 2',3'-Cyclic AMP [periplasm]
   Genes: LF82_1658 or LF82_1561 or LF82_1563 or LF82_1560

4. 23cCMP transport via diffusion (extracellular to periplasm) (23CCMPtex)
   2',3'-Cyclic CMP [extracellular] ⇌ 2',3'-Cyclic CMP [periplasm]
   Genes: LF82_1658 or LF82_1561 or LF82_1563 or LF82_1560

5. 23cGMP transport via diffusion (extracellular to periplasm) (23CGMPtex)
   2',3'-Cyclic GMP [extracellular] ⇌ 2',3'-Cyclic GMP [periplasm]
   Genes: LF82_1658 or LF82_1561 or LF82_1563 or LF82_1560

6. 23cUMP transport via diffusion (extracellular to periplasm) (23CUMPtex)
   2',3'-Cyclic UMP [extracellular] ⇌ 2',3'-Cyclic UMP [periplasm]
   Genes: LF82_1658 or LF82_1561 or LF82_1563 or LF82_1560

7. 2,3-diaminopropionate transport via diffusion (23DAPPAtex)
   2,3-diaminopropionate [extracellular] ⇌ 2,3-diaminopropionate [periplasm]
   Genes: LF82_1658 or LF82_1561 or LF82_1563 or LF82_1560

8. Meso-2,6-Diaminoheptanedioate transport via diffusion (extracellular to periplasm) (26DAHtex)
   meso-2,6-Diaminoheptanedioate [extracellular] ⇌ meso-2,6-Diaminoheptanedioate [periplasm]
   Genes: LF82_1658 or LF82_1561 or LF82_1563 or LF82_1560

9. Dihydroxyphenylacetaldehyde transport via diffusion (extracellular to periplasm) (34dhpactex)
   3,4-Dihydroxyphenylacetaldehyde [extracellular] ⇌ 3,4-Dihydroxyphenylacetaldehyde [periplasm]
   Genes: LF82_1658 or LF82_1561 or LF82_1563 or LF82_1560

10. 3AMP transport via diffusion (extracellular to periplasm) (3AMPtex)
   3'-AMP [extracellular] ⇌ 3'-AMP [periplasm]
   Genes: LF82_1658 or LF82_1561 or LF82_1563 or LF82_1560

11. 3CMP transport via diffusion (extracellular to periplasm) (3CMPtex)
   3'-cmp [extracellular] ⇌ 3'-cmp [periplasm]
   Genes: LF82_1658 or LF82_1561 or LF82_1563 or LF82_1560

12. 3GMP transport via diffusion (extracellular to periplasm) (3GMPtex)
   3'-GMP [extracellular] ⇌ 3'-GMP [periplasm]
   Genes: LF82_1561 or LF82_1563 or LF82_1560 or LF82_1658

13. 3-hydroxypropionate transport via diffusion (extracellular to periplasm) (3HPPtex)
   3-Hydroxypropanoate [extracellular] ⇌ 3-Hydroxypropanoate [periplasm]
   Genes: LF82_1563 or LF82_1561 or LF82_1560 or LF82_1658

14. LalaDgluMdap (tripeptide) transport via diffusion (extracellular to periplasm) (3PEPTtex)
   L-alanine-D-glutamate-meso-2,6-diaminoheptanedioate [extracellular] ⇌ L-alanine-D-glutamate-meso-2,6-diaminoheptanedioate [periplasm]
   Genes: LF82_1658 or LF82_1561 or LF82_1563 or LF82_1560

15. 3UMP transport via diffusion (extracellular to periplasm) (3UMPtex)
   3'-UMP [extracellular] ⇌ 3'-UMP [periplasm]
   Genes: LF82_1658 or LF82_1561 or LF82_1563 or LF82_1560

16. 4-hydroxyphenylacetaldehyde transport via diffusion (extracellular to periplasm) (4HOXPACDtex)
   4-Hydroxyphenylacetaldehyde [extracellular] ⇌ 4-Hydroxyphenylacetaldehyde [periplasm]
   Genes: LF82_1658 or LF82_1561 or LF82_1563 or LF82_1560

17. LalaDgluMdapDala (pentapeptide) transport via diffusion (extracellular to periplasm) (4PEPTtex)
   L-alanine-D-glutamate-meso-2,6-diaminoheptanedioate-D-alanine [extracellular] ⇌ L-alanine-D-glutamate-meso-2,6-diaminoheptanedioate-D-alanine [periplasm]
   Genes: LF82_1658 or LF82_1561 or LF82_1563 or LF82_1560

18. 5-Dehydro-D-gluconate transport via diffusion (extracellular to periplasm) (5DGLCNtex)
   5-Dehydro-D-gluconate [extracellular] ⇌ 5-Dehydro-D-gluconate [periplasm]
   Genes: LF82_1658 or LF82_1561 or LF82_1560 or LF82_1563

19. 5-Methylthio-D-ribose transport via proton diffusion (extracellular to periplasm) (5MTRtex)
   5-Methylthio-D-ribose [extracellular] ⇌ 5-Methylthio-D-ribose [periplasm]
   Genes: LF82_1563 or LF82_1561 or LF82_1560 or LF82_1658

20. 4-aminobutyrate transport via diffusion (extracellular to periplasm) (ABUTtex)
   4-Aminobutanoate [extracellular] ⇌ 4-Aminobutanoate [periplasm]
   Genes: LF82_1658 or LF82_1561 or LF82_1563 or LF82_1560

21. Acetoacetate transport via diffusion (extracellular to periplasm) (ACACtex)
   Acetoacetate [extracellular] ⇌ Acetoacetate [periplasm]
   Genes: LF82_1658 or LF82_1561 or LF82_1563 or LF82_1560

22. Acetaldehyde transport via diffusion (extracellular to periplasm) (ACALDtex)
   Acetaldehyde [extracellular] ⇌ Acetaldehyde [periplasm]
   Genes: LF82_1658 or LF82_1561 or LF82_1563 or LF82_1560

23. N-acetyl-D-galactosamine 1-phosphate transport via diffusion (extracellular to periplasm) (ACGAL1Ptex)
   N-Acetyl-D-galactosamine 1-phosphate [extracellular] ⇌ N-Acetyl-D-galactosamine 1-phosphate [periplasm]
   Genes: LF82_1658 or LF82_1561 or LF82_1563 or LF82_1560

24. N-acetyl-D-galactosamine transport via diffusion (extracellular to periplasm) (ACGALtex)
   N-Acetyl-D-galactosamine [extracellular] ⇌ N-Acetyl-D-galactosamine [periplasm]
   Genes: LF82_1658 or LF82_1561 or LF82_1563 or LF82_1560

25. N-acetyl-D-glucosamine 1-phosphate transport via diffusion (extracellular to periplasm) (ACGAM1Ptex)
   N-Acetyl-D-glucosamine 1-phosphate [extracellular] ⇌ N-Acetyl-D-glucosamine 1-phosphate [periplasm]
   Genes: LF82_1658 or LF82_1561 or LF82_1563 or LF82_1560

26. N-Acetyl-D-glucosamine transport via diffusion (extracellular to periplasm) (ACGAtex)
   N-Acetyl-D-glucosamine [extracellular] ⇌ N-Acetyl-D-glucosamine [periplasm]
   Genes: LF82_1658 or LF82_1561 or LF82_1563 or LF82_1560

27. N-acetyl-D-mannosamine transport via diffusion (extracellular to periplasm) (ACMANAtex)
   N-Acetyl-D-mannosamine [extracellular] ⇌ N-Acetyl-D-mannosamine [periplasm]
   Genes: LF82_1658 or LF82_1561 or LF82_1563 or LF82_1560

28. N-acetylmuramate transport via diffusion (extracellular to periplasm) (ACMUMtex)
   N-Acetylmuramate [extracellular] → N-Acetylmuramate [periplasm]
   Genes: LF82_1658 or LF82_1561 or LF82_1563 or LF82_1560

29. O-Acetyl-L-serine transport via diffusion (extracellular to periplasm) (ACSERtex)
   O-Acetyl-L-serine [extracellular] ⇌ O-Acetyl-L-serine [periplasm]
   Genes: LF82_1563 or LF82_1560 or LF82_1658 or LF82_1561

30. Acetate transport via diffusion (extracellular to periplasm) (ACtex)
   Acetate [extracellular] ⇌ Acetate [periplasm]
   Genes: LF82_1658 or LF82_1561 or LF82_1563 or LF82_1560

31. Adenine transport via diffusion (extracellular to periplasm) (ADEtex)
   Adenine [extracellular] ⇌ Adenine [periplasm]
   Genes: LF82_1658 or LF82_1561 or LF82_1563 or LF82_1560

32. Agmatine transport via diffusion (extracellular to periplasm) (AGMtex)
   Agmatine [extracellular] ⇌ Agmatine [periplasm]
   Genes: LF82_1658 or LF82_1561 or LF82_1563 or LF82_1560

33. Alpha-ketoglutarate transport via diffusion (extracellular to periplasm) (AKGtex)
   2-Oxoglutarate [extracellular] ⇌ 2-Oxoglutarate [periplasm]
   Genes: LF82_1658 or LF82_1561 or LF82_1563 or LF82_1560

34. D-alanyl-D-alanine (DalaDala) transport via diffusion (extracellular to periplasm) (ALAALAtex)
   D-Alanyl-D-alanine [extracellular] ⇌ D-Alanyl-D-alanine [periplasm]
   Genes: LF82_1658 or LF82_1561 or LF82_1563 or LF82_1560

35. L-alanine transport via diffusion (extracellular to periplasm) (ALAtex)
   L-Alanine [extracellular] ⇌ L-Alanine [periplasm]
   Genes: LF82_1658 or LF82_1561 or LF82_1563 or LF82_1560

36. Allantoin transport via diffusion (extracellular to periplasm) (ALLTNtex)
   Allantoin [extracellular] ⇌ Allantoin [periplasm]
   Genes: LF82_1658 or LF82_1561 or LF82_1563 or LF82_1560

37. Allose transport via diffusion (extracellular to periplasm) (ALLtex)
   D-Allose [extracellular] ⇌ D-Allose [periplasm]
   Genes: LF82_1658 or LF82_1561 or LF82_1563 or LF82_1560

38. AMP transport via diffusion (extracellular to periplasm) (AMPtex)
   AMP [extracellular] ⇌ AMP [periplasm]
   Genes: LF82_1560 or LF82_1561 or LF82_1563 or LF82_1658

39. GlcNAc-anhMurNAc transport via diffusion (extracellular to periplasm) (ANHGMtex)
   N-Acetyl-D-glucosamine(anhydrous)N-Acetylmuramic acid [extracellular] ⇌ N-Acetyl-D-glucosamine(anhydrous)N-Acetylmuramic acid [periplasm]
   Genes: LF82_1658 or LF82_1561 or LF82_1563 or LF82_1560

40. Arbutin transport via diffusion (extracellular to periplasm) (ARBTtex)
   Arbutin [extracellular] → Arbutin [periplasm]
   Genes: LF82_1560 or LF82_1563 or LF82_1658 or LF82_1561

41. L-arabinose transport via diffusion (extracellular to periplasm) (ARBtex)
   L-Arabinose [extracellular] ⇌ L-Arabinose [periplasm]
   Genes: LF82_1658 or LF82_1561 or LF82_1563 or LF82_1560

42. L-arginine transport via diffusion (extracellular to periplasm) (ARGtex)
   L-Arginine [extracellular] ⇌ L-Arginine [periplasm]
   Genes: LF82_1658 or LF82_1561 or LF82_1563 or LF82_1560

43. L-ascorbate transport via diffusion (extracellular to periplasm) (ASCBtex)
   L-Ascorbate [extracellular] ⇌ L-Ascorbate [periplasm]
   Genes: LF82_1658 or LF82_1561 or LF82_1563 or LF82_1560

44. L-asparagine transport via diffusion (extracellular to periplasm) (ASNtex)
   L-Asparagine [extracellular] ⇌ L-Asparagine [periplasm]
   Genes: LF82_1658 or LF82_1561 or LF82_1563 or LF82_1560

45. Arsenite transport via diffusion (extracellular to periplasm) (ASO3tex)
   arsenite [extracellular] ⇌ arsenite [periplasm]
   Genes: LF82_1658 or LF82_1561 or LF82_1563 or LF82_1560

46. L-aspartate transport via diffusion (extracellular to periplasm) (ASPtex)
   L-Aspartate [extracellular] ⇌ L-Aspartate [periplasm]
   Genes: LF82_1658 or LF82_1561 or LF82_1563 or LF82_1560

47. Beta-alanine transport via diffusion (extracellular to periplasm) (BALAtex)
   beta-Alanine [extracellular] ⇌ beta-Alanine [periplasm]
   Genes: LF82_1658 or LF82_1561 or LF82_1563 or LF82_1560

48. Biotin transport via diffusion (extracellular to periplasm) (BTNtex)
   Biotin [extracellular] ⇌ Biotin [periplasm]
   Genes: LF82_1560 or LF82_1563 or LF82_1658 or LF82_1561

49. Butanesulfonate transport via diffusion (extracellular to periplasm) (BUTSO3tex)
   butanesulfonate [extracellular] ⇌ butanesulfonate [periplasm]
   Genes: LF82_1658 or LF82_1561 or LF82_1563 or LF82_1560

50. Butyrate transport via diffusion (extracellular to periplasm) (BUTtex)
   Butyrate (n-C4:0) [extracellular] ⇌ Butyrate (n-C4:0) [periplasm]
   Genes: LF82_1658 or LF82_1561 or LF82_1563 or LF82_1560

51. Calcium (Ca+2) transport via diffusion (extracellular to periplasm) (CA2tex), EC 3.6.3.8
   Calcium [extracellular] ⇌ Calcium [periplasm]
   Genes: LF82_1658 or LF82_1561 or LF82_1563 or LF82_1560

52. Cadmium (Cd+2) transport via diffusion (extracellular to periplasm) (CD2tex)
   Cadmium [extracellular] ⇌ Cadmium [periplasm]
   Genes: LF82_1658 or LF82_1561 or LF82_1563 or LF82_1560

53. L-Cysteinylglycine transport via diffusion (extracellular to periplasm) (CGLYtex)
   Cys-Gly [extracellular] ⇌ Cys-Gly [periplasm]
   Genes: LF82_1658 or LF82_1561 or LF82_1563 or LF82_1560

54. Choline transport via diffusion (extracellular to periplasm) (CHLtex)
   Choline [extracellular] ⇌ Choline [periplasm]
   Genes: LF82_1658 or LF82_1561 or LF82_1563 or LF82_1560

55. Chitobiose transport via diffusion (extracellular to periplasm) (CHTBStex)
   N,N'-diacetylchitobiose [extracellular] ⇌ N,N'-diacetylchitobiose [periplasm]
   Genes: LF82_1560 or LF82_1561 or LF82_1563 or LF82_1658

56. Citrate transport via diffusion (extracellular to periplasm) (CITtex)
   Citrate [extracellular] ⇌ Citrate [periplasm]
   Genes: LF82_1658 or LF82_1561 or LF82_1563 or LF82_1560

57. Chloride (Cl-1) transport via diffusion (extracellular to periplasm) (CLtex)
   Chloride [extracellular] ⇌ Chloride [periplasm]
   Genes: LF82_1658 or LF82_1561 or LF82_1563 or LF82_1560

58. CMP transport via diffusion (extracellular to periplasm) (CMPtex)
   CMP [extracellular] ⇌ CMP [periplasm]
   Genes: LF82_1658 or LF82_1561 or LF82_1563 or LF82_1560

59. Chloramphenicol transport via diffusion (extracellular to periplasm) (CMtex)
   Chloramphenicol [extracellular] ⇌ Chloramphenicol [periplasm]
   Genes: LF82_1563 or LF82_1560 or LF82_1561 or LF82_1658

60. CO2 transport via diffusion (extracellular to periplasm) (CO2tex)
   CO2 [extracellular] ⇌ CO2 [periplasm]
   Genes: LF82_1658 or LF82_1561 or LF82_1563 or LF82_1560

61. Cobalt (Co+2) transport via diffusion (extracellular to periplasm) (COBALT2tex)
   Co2+ [extracellular] ⇌ Co2+ [periplasm]
   Genes: LF82_1658 or LF82_1561 or LF82_1563 or LF82_1560

62. D-carnitine transport via diffusion (extracellular to periplasm) (CRNDtex)
   D-Carnitine [extracellular] ⇌ D-Carnitine [periplasm]
   Genes: LF82_1563 or LF82_1560 or LF82_1561 or LF82_1658

63. L-carnitine transport via diffusion (extracellular to periplasm) (CRNtex)
   L-Carnitine [extracellular] ⇌ L-Carnitine [periplasm]
   Genes: LF82_1658 or LF82_1561 or LF82_1563 or LF82_1560

64. Cytosine transport via diffusion (extracellular to periplasm) (CSNtex)
   Cytosine [extracellular] ⇌ Cytosine [periplasm]
   Genes: LF82_1658 or LF82_1561 or LF82_1563 or LF82_1560

65. Copper (Cu+2) transport via diffusion (extracellular to periplasm) (CU2tex)
   Cu2+ [extracellular] ⇌ Cu2+ [periplasm]
   Genes: LF82_1560 or LF82_1658 or LF82_1561 or LF82_1563

66. Copper (Cu+1) transport via diffusion (extracellular to periplasm) (CUtex)
   Cu+ [extracellular] ⇌ Cu+ [periplasm]
   Genes: LF82_1658 or LF82_1561 or LF82_1563 or LF82_1560

67. Cyanide transport via diffusion (extracellular to periplasm) (CYANtex)
   Hydrogen cyanide [extracellular] ⇌ Hydrogen cyanide [periplasm]
   Genes: LF82_1658 or LF82_1561 or LF82_1563 or LF82_1560

68. Cyanate transport via diffusion (extracellular to periplasm) (CYNTtex)
   Cyanate [extracellular] ⇌ Cyanate [periplasm]
   Genes: LF82_1658 or LF82_1561 or LF82_1563 or LF82_1560

69. D-cysteine transport via diffusion (extracellular to periplasm) (CYSDtex)
   D-Cysteine [extracellular] ⇌ D-Cysteine [periplasm]
   Genes: LF82_1658 or LF82_1561 or LF82_1563 or LF82_1560

70. L-cysteine transport via diffusion (extracellular to periplasm) (CYStex)
   L-Cysteine [extracellular] ⇌ L-Cysteine [periplasm]
   Genes: LF82_1658 or LF82_1561 or LF82_1563 or LF82_1560

71. Cytidine transport via diffusion (extracellular to periplasm) (CYTDtex)
   Cytidine [extracellular] ⇌ Cytidine [periplasm]
   Genes: LF82_1658 or LF82_1561 or LF82_1563 or LF82_1560

72. D-LACtex
   D-Lactate [extracellular] ⇌ D-Lactate [periplasm]
   Genes: LF82_1658 or LF82_1561 or LF82_1563 or LF82_1560

73. D-Alanine transport via diffusion (extracellular to periplasm) (DALAtex)
   D-Alanine [extracellular] ⇌ D-Alanine [periplasm]
   Genes: LF82_1658 or LF82_1561 or LF82_1563 or LF82_1560

74. DAMP transport via diffusion (extracellular to periplasm) (DAMPtex)
   dAMP [extracellular] ⇌ dAMP [periplasm]
   Genes: LF82_1658 or LF82_1561 or LF82_1563 or LF82_1560

75. 1,5-Diaminopentane transport via diffusion (extracellular to periplasm) (DAPtex)
   1,5-Diaminopentane [extracellular] ⇌ 1,5-Diaminopentane [periplasm]
   Genes: LF82_1658 or LF82_1561 or LF82_1563 or LF82_1560

76. Decanoate transport via diffusion (extracellular to periplasm) (DCAtex)
   Decanoate (n-C10:0) [extracellular] ⇌ Decanoate (n-C10:0) [periplasm]
   Genes: LF82_1658 or LF82_1561 or LF82_1563 or LF82_1560

77. DCMP transport via diffusion (extracellular to periplasm) (DCMPtex)
   dCMP [extracellular] ⇌ dCMP [periplasm]
   Genes: LF82_1658 or LF82_1561 or LF82_1563 or LF82_1560

78. 2-dehydro-3-deoxy-D-gluconate transport via diffusion (extracellular to periplasm) (DDGLCNtex)
   2-Dehydro-3-deoxy-D-gluconate [extracellular] ⇌ 2-Dehydro-3-deoxy-D-gluconate [periplasm]
   Genes: LF82_1561 or LF82_1563 or LF82_1560 or LF82_1658

79. DGMP transport via diffusion (extracellular to periplasm) (DGMPtex)
   dGMP [extracellular] ⇌ dGMP [periplasm]
   Genes: LF82_1658 or LF82_1561 or LF82_1563 or LF82_1560

80. Deoxyguanosine transport via diffusion (extracellular to periplasm) (DGSNtex)
   Deoxyguanosine [extracellular] ⇌ Deoxyguanosine [periplasm]
   Genes: LF82_1658 or LF82_1561 or LF82_1563 or LF82_1560

81. Dihydroxyacetone transport via diffusion (extracellular to periplasm) (DHAtex)
   Dihydroxyacetone [extracellular] ⇌ Dihydroxyacetone [periplasm]
   Genes: LF82_1658 or LF82_1561 or LF82_1563 or LF82_1560

82. DIMP transport via diffusion (extracellular to periplasm) (DIMPtex)
   dIMP [extracellular] ⇌ dIMP [periplasm]
   Genes: LF82_1658 or LF82_1561 or LF82_1563 or LF82_1560

83. Deoxyinosine transport via diffusion (extracellular to periplasm) (DINStex)
   Deoxyinosine [extracellular] ⇌ Deoxyinosine [periplasm]
   Genes: LF82_1658 or LF82_1561 or LF82_1563 or LF82_1560

84. Dimethyl sulfoxide transport via diffusion (extracellular to periplasm) (DMSOtex)
   Dimethyl sulfoxide [extracellular] ⇌ Dimethyl sulfoxide [periplasm]
   Genes: LF82_1658 or LF82_1561 or LF82_1563 or LF82_1560

85. Dimethyl sulfide transport via diffusion (extracellular to periplasm) (DMStex)
   Dimethyl sulfide [extracellular] ⇌ Dimethyl sulfide [periplasm]
   Genes: LF82_1658 or LF82_1561 or LF82_1563 or LF82_1560

86. Dopamine transport via diffusion (extracellular to periplasm) (DOPAtex)
   Dopamine [extracellular] ⇌ Dopamine [periplasm]
   Genes: LF82_1658 or LF82_1561 or LF82_1563 or LF82_1560

87. Doxorubicin transport via diffusion (extracellular to periplasm) (DOXRBCNtex)
   doxorubicin [extracellular] ⇌ doxorubicin [periplasm]
   Genes: LF82_1563 or LF82_1560 or LF82_1561 or LF82_1658

88. D-serine transport via diffusion (extracellular to periplasm) (DSERtex)
   D-Serine [extracellular] ⇌ D-Serine [periplasm]
   Genes: LF82_1658 or LF82_1561 or LF82_1563 or LF82_1560

89. DTMP transport via diffusion (extracellular to periplasm) (DTMPtex)
   dTMP [extracellular] ⇌ dTMP [periplasm]
   Genes: LF82_1658 or LF82_1561 or LF82_1563 or LF82_1560

90. DUMP transport via diffusion (extracellular to periplasm) (DUMPtex)
   dUMP [extracellular] ⇌ dUMP [periplasm]
   Genes: LF82_1658 or LF82_1561 or LF82_1563 or LF82_1560

91. Ethanolamine transport via diffusion (extracellular) (ETHAtex)
   Ethanolamine [extracellular] ⇌ Ethanolamine [periplasm]
   Genes: LF82_1658 or LF82_1561 or LF82_1563 or LF82_1560

92. Ethanesulfonate transport via diffusion (extracellular to periplasm) (ETHSO3tex)
   ethanesulfonate [extracellular] ⇌ ethanesulfonate [periplasm]
   Genes: LF82_1658 or LF82_1561 or LF82_1563 or LF82_1560

93. Ethanol transport via diffusion (extracellular to periplasm) (ETOHtex)
   Ethanol [extracellular] ⇌ Ethanol [periplasm]
   Genes: LF82_1658 or LF82_1561 or LF82_1563 or LF82_1560

94. Fructose 6-phosphate transport via diffusion (extracellular to periplasm) (F6Ptex)
   D-Fructose 6-phosphate [extracellular] ⇌ D-Fructose 6-phosphate [periplasm]
   Genes: LF82_1658 or LF82_1561 or LF82_1563 or LF82_1560

95. Formaldehyde transport via diffusion (extracellular to periplasm) (FALDtex)
   Formaldehyde [extracellular] ⇌ Formaldehyde [periplasm]
   Genes: LF82_1658 or LF82_1561 or LF82_1563 or LF82_1560

96. Iron (II) transport via diffusion (extracellular to periplasm) (FE2tex)
   Fe2+ [extracellular] ⇌ Fe2+ [periplasm]
   Genes: LF82_1658 or LF82_1561 or LF82_1563 or LF82_1560

97. Iron (III) transport via diffusion (extracellular to periplasm) (FE3tex)
   Fe3+ [extracellular] ⇌ Fe3+ [periplasm]
   Genes: LF82_1658 or LF82_1561 or LF82_1563 or LF82_1560

98. Fumarate transport via diffusion (extracellular to periplasm) (FUMtex)
   Fumarate [extracellular] ⇌ Fumarate [periplasm]
   Genes: LF82_1658 or LF82_1561 or LF82_1563 or LF82_1560

99. Formate transport via diffusion (extracellular to periplasm) (FORtex)
   Formate [extracellular] ⇌ Formate [periplasm]
   Genes: LF82_1658 or LF82_1561 or LF82_1563 or LF82_1560

100. Fructoselysine transporter via diffusion (extracellular) (FRULYStex)
   fructoselysine [extracellular] ⇌ fructoselysine [periplasm]
   Genes: LF82_1658 or LF82_1561 or LF82_1563 or LF82_1560

101. D-fructuronate transport via diffusion (extracellular) (FRUURtex)
   D-Fructuronate [extracellular] ⇌ D-Fructuronate [periplasm]
   Genes: LF82_1658 or LF82_1561 or LF82_1563 or LF82_1560

102. D-fructose transport via diffusion (extracellular to periplasm) (FRUtex)
   D-Fructose [extracellular] ⇌ D-Fructose [periplasm]
   Genes: LF82_1658 or LF82_1561 or LF82_1563 or LF82_1560

103. L-fucose transport via diffusion (extracellular to periplasm) (FUCtex)
   L-Fucose [extracellular] ⇌ L-Fucose [periplasm]
   Genes: LF82_1658 or LF82_1561 or LF82_1563 or LF82_1560

104. Fusidic acid transport via diffusion (extracellular to periplasm) (FUSAtex)
   fusidic acid [extracellular] ⇌ fusidic acid [periplasm]
   Genes: LF82_1563 or LF82_1560 or LF82_1561 or LF82_1658

105. D-glucose 1-phosphate transport via diffusion (G1Ptex)
   D-Glucose 1-phosphate [extracellular] ⇌ D-Glucose 1-phosphate [periplasm]
   Genes: LF82_1658 or LF82_1561 or LF82_1563 or LF82_1560

106. Glycero-3-phosphocholine transport via diffusion (extracellular to periplasm) (G3PCtex)
   sn-Glycero-3-phosphocholine [extracellular] ⇌ sn-Glycero-3-phosphocholine [periplasm]
   Genes: LF82_1658 or LF82_1561 or LF82_1563 or LF82_1560

107. Glycero-3-phosphoethanolamine transport via diffusion (extracellular to periplasm) (G3PEtex)
   sn-Glycero-3-phosphoethanolamine [extracellular] ⇌ sn-Glycero-3-phosphoethanolamine [periplasm]
   Genes: LF82_1561 or LF82_1563 or LF82_1560 or LF82_1658

108. Glycerophoglycerol transport via diffusion (extracellular to periplasm) (G3PGtex)
   Glycerophosphoglycerol [extracellular] ⇌ Glycerophosphoglycerol [periplasm]
   Genes: LF82_1658 or LF82_1561 or LF82_1563 or LF82_1560

109. Glycero-3-phospho-1-inositol transport via diffusion (extracellular to periplasm) (G3PItex)
   sn-Glycero-3-phospho-1-inositol [extracellular] ⇌ sn-Glycero-3-phospho-1-inositol [periplasm]
   Genes: LF82_1658 or LF82_1561 or LF82_1563 or LF82_1560

110. Glycerophosphserine transport via diffusion (extracellular to periplasm) (G3PStex)
   Glycerophosphoserine [extracellular] ⇌ Glycerophosphoserine [periplasm]
   Genes: LF82_1658 or LF82_1561 or LF82_1563 or LF82_1560

111. Glucose 6-phosphate transport via diffusion (extracellular to periplasm) (G6Ptex)
   D-Glucose 6-phosphate [extracellular] ⇌ D-Glucose 6-phosphate [periplasm]
   Genes: LF82_1658 or LF82_1561 or LF82_1563 or LF82_1560

112. D-galactose 1-phosphate transport via diffusion (extracellular to periplasm) (GAL1Ptex)
   alpha-D-Galactose 1-phosphate [extracellular] ⇌ alpha-D-Galactose 1-phosphate [periplasm]
   Genes: LF82_1658 or LF82_1561 or LF82_1563 or LF82_1560

113. Beta D-galactose transport via diffusion (extracellular to periplasm) (GALBDtex)
   beta D-Galactose [extracellular] ⇌ beta D-Galactose [periplasm]
   Genes: LF82_1658 or LF82_1561 or LF82_1563 or LF82_1560

114. L-galactonate transport via diffusion (extracellular to periplasm) (GALCTNLtex)
   L-Galactonate [extracellular] ⇌ L-Galactonate [periplasm]
   Genes: LF82_1560 or LF82_1563 or LF82_1561 or LF82_1658

115. D-galactonate transport via diffusion (extracellular to periplasm) (GALCTNtex)
   D-Galactonate [extracellular] ⇌ D-Galactonate [periplasm]
   Genes: LF82_1658 or LF82_1561 or LF82_1563 or LF82_1560

116. D-galactarte transport via diffusion (extracellular to periplasm) (GALCTtex)
   D-Galactarate [extracellular] ⇌ D-Galactarate [periplasm]
   Genes: LF82_1658 or LF82_1561 or LF82_1563 or LF82_1560

117. Galactitol transport via diffusion (extracellular to periplasm) (GALTtex)
   Galactitol [extracellular] ⇌ Galactitol [periplasm]
   Genes: LF82_1658 or LF82_1561 or LF82_1563 or LF82_1560

118. D-galacturonate transport via diffusion (extracellular to periplasm) (GALURtex)
   D-Galacturonate [extracellular] ⇌ D-Galacturonate [periplasm]
   Genes: LF82_1658 or LF82_1561 or LF82_1563 or LF82_1560

119. D-galactose transport via diffusion (extracellular to periplasm) (GALtex)
   D-Galactose [extracellular] ⇌ D-Galactose [periplasm]
   Genes: LF82_1658 or LF82_1561 or LF82_1563 or LF82_1560

120. D-glucosamine 6-phosphate transport via diffusion (extracellular to periplasm) (GAMAN6Ptex)
   D-Glucosamine 6-phosphate [extracellular] ⇌ D-Glucosamine 6-phosphate [periplasm]
   Genes: LF82_1658 or LF82_1561 or LF82_1563 or LF82_1560

121. D-glucosamine transport via diffusion (extracellular to periplasm) (GAMtex)
   D-Glucosamine [extracellular] ⇌ D-Glucosamine [periplasm]
   Genes: LF82_1658 or LF82_1561 or LF82_1563 or LF82_1560

122. Gamma-butyrobetaine transport via diffusion (extracellular to periplasm) (GBBTNtex)
   gamma-butyrobetaine [extracellular] ⇌ gamma-butyrobetaine [periplasm]
   Genes: LF82_1658 or LF82_1561 or LF82_1563 or LF82_1560

123. GDP transport via diffusion (extracellular to periplasm) (GDPtex)
   GDP [extracellular] ⇌ GDP [periplasm]
   Genes: LF82_1563 or LF82_1560 or LF82_1561 or LF82_1658

124. D-gluconate transport via diffusion (extracellular to periplasm) (GLCNtex)
   D-Gluconate [extracellular] ⇌ D-Gluconate [periplasm]
   Genes: LF82_1658 or LF82_1561 or LF82_1563 or LF82_1560

125. D-glucarate transport via diffusion (extracellular to periplasm) (GLCRtex)
   D-Glucarate [extracellular] ⇌ D-Glucarate [periplasm]
   Genes: LF82_1658 or LF82_1561 or LF82_1563 or LF82_1560

126. D-glucuronate 1-phosphate transport via diffusion (extracellular to periplasm) (GLCUR1Ptex)
   D-Glucuronate 1-phosphate [extracellular] ⇌ D-Glucuronate 1-phosphate [periplasm]
   Genes: LF82_1658 or LF82_1561 or LF82_1563 or LF82_1560

127. D-glucuronat transport via diffusion (extracellular to periplasm) (GLCURtex)
   D-Glucuronate [extracellular] ⇌ D-Glucuronate [periplasm]
   Genes: LF82_1658 or LF82_1561 or LF82_1563 or LF82_1560

128. Glucose transport via diffusion (extracellular to periplasm) (GLCtex)
   D-Glucose [extracellular] ⇌ D-Glucose [periplasm]
   Genes: LF82_1658 or LF82_1561 or LF82_1563 or LF82_1560

129. L-glutamine transport via diffusion (extracellular to periplasm) (GLNtex)
   L-Glutamine [extracellular] ⇌ L-Glutamine [periplasm]
   Genes: LF82_1658 or LF82_1561 or LF82_1563 or LF82_1560

130. L-glutamate transport via diffusion (extracellular to periplasm) (GLUtex)
   L-Glutamate [extracellular] ⇌ L-Glutamate [periplasm]
   Genes: LF82_1658 or LF82_1561 or LF82_1563 or LF82_1560

131. Glyceraldehyde transport via diffusion (extracellular to periplasm) (GLYALDtex)
   D-Glyceraldehyde [extracellular] ⇌ D-Glyceraldehyde [periplasm]
   Genes: LF82_1658 or LF82_1561 or LF82_1563 or LF82_1560

132. Glycine betaine transport via diffusion (extracellular to periplasm) (GLYBtex)
   Glycine betaine [extracellular] ⇌ Glycine betaine [periplasm]
   Genes: LF82_1658 or LF82_1561 or LF82_1563 or LF82_1560

133. Glycerol-2-phosphate transport via diffusion (extracellular to periplasm) (GLYC2Ptex)
   Glycerol 2-phosphate [extracellular] ⇌ Glycerol 2-phosphate [periplasm]
   Genes: LF82_1560 or LF82_1658 or LF82_1561 or LF82_1563